Nucleotide metabolism - Lacticaseibacillus rhamnosus ATCC 8530
KEGG pathway lra01232
Organism: Lacticaseibacillus rhamnosus ATCC 8530 (Prokaryotes > Bacteria > Bacilli > Lacticaseibacillus)
The steps and any description are KEGG's general ones. This genome's genes are matched to them by orthology.
Class: Pathway map

[Deoxyribonucleotide biosynthesis, ADP/GDP/CDP/UDP => dATP/dGTP/dCTP/dUTP (module M00053, complete in this genome)]
1) ADP => dADP. dADP + Thioredoxin disulfide + H2O <=> Thioredoxin + ADP (R02017, EC 1.17.4.1). Catalysed by ribonucleoside-diphosphate reductase alpha chain: LRHK_1477; ribonucleoside-diphosphate reductase beta chain: LRHK_1478.
2) dADP <=> dATP. ATP + dADP <=> ADP + dATP (R01137, EC 2.7.4.6). Catalysed by nucleoside-diphosphate kinase: nme2 (LRHK_729).
3) New starting compound: GDP => dGDP. dGDP + Thioredoxin disulfide + H2O <=> GDP + Thioredoxin (R02019, EC 1.17.4.1). Catalysed by ribonucleoside-diphosphate reductase alpha chain: LRHK_1477; ribonucleoside-diphosphate reductase beta chain: LRHK_1478.
4) dGDP <=> dGTP. ATP + dGDP <=> ADP + dGTP (R01857, EC 2.7.4.6). Catalysed by nucleoside-diphosphate kinase: nme2.
5) New starting compound: CDP => dCDP. dCDP + Thioredoxin disulfide + H2O <=> Thioredoxin + CDP (R02024, EC 1.17.4.1). Catalysed by ribonucleoside-diphosphate reductase alpha chain: LRHK_1477; ribonucleoside-diphosphate reductase beta chain: LRHK_1478.
6) dCDP <=> dCTP. ATP + dCDP <=> ADP + dCTP (R02326, EC 2.7.4.6). Catalysed by nucleoside-diphosphate kinase: nme2.
7) New starting compound: UDP <=> dUDP. dUDP + Thioredoxin disulfide + H2O <=> Thioredoxin + UDP (R02018, EC 1.17.4.1). Catalysed by ribonucleoside-diphosphate reductase alpha chain: LRHK_1477; ribonucleoside-diphosphate reductase beta chain: LRHK_1478.
8) dUDP <=> dUTP. ATP + dUDP <=> ADP + dUTP (R02331, EC 2.7.4.6). Catalysed by nucleoside-diphosphate kinase: nme2.

[Pyrimidine deoxyribonucleotide biosynthesis, UDP => dTTP (module M00938, complete in this genome)]
1) UDP <=> dUDP. Reaction R02018 (LRHK_1477, LRHK_1478), as in step 7 of module M00053.
2) dUDP <=> dUTP. Reaction R02331 (nme2), as in step 8 of module M00053.
3) dUTP => dUMP. dUTP + H2O <=> dUMP + Diphosphate (R02100, EC 3.6.1.23). Catalysed by dUTP diphosphatase: LRHK_2343.
4) dUMP => dTMP. dUMP + 5,10-Methylenetetrahydrofolate <=> Dihydrofolate + dTMP (R02101, EC 2.1.1.45). Catalysed by thymidylate synthase: thyA (LRHK_1392).
5) dTMP => dTDP. ATP + dTMP <=> ADP + dTDP (R02094, EC 2.7.4.9). Catalysed by dTMP kinase: tmk (LRHK_2258).
6) dTDP <=> dTTP. ATP + dTDP <=> ADP + dTTP (R02093, EC 2.7.4.6). Catalysed by nucleoside-diphosphate kinase: nme2.

[Guanine ribonucleotide biosynthesis, IMP => GDP,GTP (module M00050, complete in this genome)]
1) IMP => Xanthosine 5'-phosphate. IMP + NAD+ + H2O <=> Xanthosine 5'-phosphate + NADH + H+ (R01130, EC 1.1.1.205). Catalysed by IMP dehydrogenase: guaB (LRHK_249).
2) Xanthosine 5'-phosphate => GMP. ATP + Xanthosine 5'-phosphate + Ammonia <=> AMP + Diphosphate + GMP (R01230, EC 6.3.5.2). Catalysed by GMP synthase (glutamine-hydrolysing): guaA (LRHK_1961). Alternatively: ATP + Xanthosine 5'-phosphate + L-Glutamine + H2O <=> AMP + Diphosphate + GMP + L-Glutamate (R01231, EC 6.3.5.2). Catalysed by GMP synthase (glutamine-hydrolysing): guaA.
3) GMP <=> GDP. ATP + GMP <=> ADP + GDP (R00332, EC 2.7.4.8). Catalysed by guanylate kinase: gmk (LRHK_1645), LRHK_2011.
4) GDP <=> GTP. ATP + GDP <=> ADP + GTP (R00330, EC 2.7.4.6). Catalysed by nucleoside-diphosphate kinase: nme2.

[Pyrimidine ribonucleotide biosynthesis, UMP => UDP/UTP,CDP/CTP (module M00052, complete in this genome)]
1) UMP <=> UDP. ATP + UMP <=> ADP + UDP (R00158, EC 2.7.4.22). Catalysed by uridylate kinase: pyrH (LRHK_1596).
2) UDP <=> UTP. ATP + UDP <=> ADP + UTP (R00156, EC 2.7.4.6). Catalysed by nucleoside-diphosphate kinase: nme2.
3) UTP => CTP. ATP + UTP + Ammonia <=> ADP + Orthophosphate + CTP (R00571, EC 6.3.4.2). Catalysed by CTP synthase: pyrG (LRHK_2657). Alternatively: ATP + UTP + L-Glutamine + H2O <=> ADP + Orthophosphate + CTP + L-Glutamate (R00573, EC 6.3.4.2). Catalysed by CTP synthase: pyrG.
4) CTP <=> CDP. ATP + CDP <=> ADP + CTP (R00570, EC 2.7.4.6). Catalysed by nucleoside-diphosphate kinase: nme2.

[Adenine ribonucleotide biosynthesis, IMP => ADP,ATP (module M00049, complete in this genome)]
1) IMP => N6-(1,2-Dicarboxyethyl)-AMP. GTP + IMP + L-Aspartate <=> GDP + Orthophosphate + N6-(1,2-Dicarboxyethyl)-AMP (R01135, EC 6.3.4.4). Catalysed by adenylosuccinate synthase: purA (LRHK_137).
2) N6-(1,2-Dicarboxyethyl)-AMP => AMP. N6-(1,2-Dicarboxyethyl)-AMP <=> Fumarate + AMP (R01083, EC 4.3.2.2). Catalysed by adenylosuccinate lyase: purB (LRHK_1122).
3) AMP <=> ADP. ATP + AMP <=> 2 ADP (R00127, EC 2.7.4.3). Catalysed by adenylate kinase: adk (LRHK_2478).
4) ADP <=> ATP. ATP + NDP <=> ADP + Nucleoside triphosphate (R00331, EC 2.7.4.6). Catalysed by nucleoside-diphosphate kinase: nme2.

[Guanine ribonucleotide degradation, GMP => Urate (module M00959, partly present)]
1) GMP => Guanosine. Reaction R01227. No gene is listed for this step.
2) Guanosine <=> Guanine. Guanosine + Orthophosphate <=> Guanine + alpha-D-Ribose 1-phosphate (R02147, EC 2.4.2.1). Catalysed by purine-nucleoside phosphorylase: deoD (LRHK_317).
3) Guanine => Xanthine. Guanine + H2O <=> Xanthine + Ammonia (R01676, EC 3.5.4.3). Catalysed by guanine deaminase: guaD (LRHK_1136).
4) Xanthine => Urate. Reaction R02103 or R02107. No gene is listed for this step.

[Further reactions]
- Adenosine => Inosine. Adenosine + H2O <=> Inosine + Ammonia (R01560, EC 3.5.4.4). Catalysed by adenosine deaminase: add (LRHK_2202).
- Inosine <=> Hypoxanthine. Inosine + Orthophosphate <=> Hypoxanthine + alpha-D-Ribose 1-phosphate (R01863, EC 2.4.2.1). Catalysed by purine-nucleoside phosphorylase: deoD.
- Adenine <=> AMP. AMP + Diphosphate <=> Adenine + 5-Phospho-alpha-D-ribose 1-diphosphate (R00190, EC 2.4.2.7). Catalysed by adenine phosphoribosyltransferase: apt (LRHK_1568).
- Hypoxanthine => IMP. IMP + Diphosphate <=> Hypoxanthine + 5-Phospho-alpha-D-ribose 1-diphosphate (R01132, EC 2.4.2.8). Catalysed by hypoxanthine phosphoribosyltransferase: hpt (LRHK_2537).
- GMP => IMP. IMP + Ammonia + NADP+ <=> GMP + NADPH + H+ (R01134, EC 1.7.1.7). Catalysed by GMP reductase: guaC (LRHK_901).
- Deoxyguanosine <=> Guanine. Deoxyguanosine + Orthophosphate <=> Guanine + 2-Deoxy-D-ribose 1-phosphate (R01969, EC 2.4.2.1). Catalysed by purine-nucleoside phosphorylase: deoD.
- Guanine => GMP. GMP + Diphosphate <=> Guanine + 5-Phospho-alpha-D-ribose 1-diphosphate (R01229, EC 2.4.2.22, 2.4.2.8). Catalysed by hypoxanthine phosphoribosyltransferase: hpt; xanthine phosphoribosyltransferase: xpt (LRHK_1119).
- dGMP <=> dGDP. ATP + dGMP <=> ADP + dGDP (R02090, EC 2.7.4.8). Catalysed by guanylate kinase: gmk, LRHK_2011.
- Uracil => UMP. UMP + Diphosphate <=> Uracil + 5-Phospho-alpha-D-ribose 1-diphosphate (R00966, EC 2.4.2.9). Catalysed by uracil phosphoribosyltransferase: upp (LRHK_1166); pyrimidine operon attenuation protein / uracil phosphoribosyltransferase: pyrR (LRHK_1462).
- Uridine => UMP. ATP + Uridine <=> ADP + UMP (R00964, EC 2.7.1.48). Catalysed by uridine kinase: udk (LRHK_1685).
- Uridine => UMP. GTP + Uridine <=> GDP + UMP (R00968, EC 2.7.1.48). Catalysed by uridine kinase: udk.
- Uridine <=> Uracil. Uridine + Orthophosphate <=> Uracil + alpha-D-Ribose 1-phosphate (R01876, EC 2.4.2.2, 2.4.2.3). Catalysed by pyrimidine-nucleoside phosphorylase: pdp (LRHK_2201); uridine phosphorylase: LRHK_2362.
- Cytidine => CMP. ATP + Cytidine <=> ADP + CMP (R00513, EC 2.7.1.48). Catalysed by uridine kinase: udk.
- CMP <=> CDP. ATP + CMP <=> ADP + CDP (R00512, EC 2.7.4.25). Catalysed by CMP/dCMP kinase: cmk (LRHK_1382).
- Cytidine => CMP. GTP + Cytidine <=> GDP + CMP (R00517, EC 2.7.1.48). Catalysed by uridine kinase: udk.
- Cytidine => Uridine. Cytidine + H2O <=> Uridine + Ammonia (R01878, EC 3.5.4.5). Catalysed by cytidine deaminase: cdd (LRHK_1522).
- Cytidine <=> Cytosine. Cytidine + Orthophosphate <=> Cytosine + alpha-D-Ribose 1-phosphate (R02296, EC 2.4.2.2). Catalysed by pyrimidine-nucleoside phosphorylase: pdp.
- dCMP => dUMP. dCMP + H2O <=> dUMP + Ammonia (R01663, EC 3.5.4.12). Catalysed by dCMP deaminase: comEB (LRHK_1490).
- dUMP => dUDP. ATP + dUMP <=> ADP + dUDP (R02098, EC 2.7.4.9). Catalysed by dTMP kinase: tmk.
- Deoxyuridine => dUMP. ATP + Deoxyuridine <=> ADP + dUMP (R02099, EC 2.7.1.21). Catalysed by thymidine kinase: LRHK_1161.
- dCMP <=> dCDP. ATP + dCMP <=> ADP + dCDP (R01665, EC 2.7.4.25). Catalysed by CMP/dCMP kinase: cmk.
- Deoxycytidine => Deoxyuridine. Deoxycytidine + H2O <=> Deoxyuridine + Ammonia (R02485, EC 3.5.4.5). Catalysed by cytidine deaminase: cdd.
- Thymidine => dTMP. ATP + Thymidine <=> ADP + dTMP (R01567, EC 2.7.1.21). Catalysed by thymidine kinase: LRHK_1161.
- Thymidine <=> Thymine. Thymidine + Orthophosphate <=> Thymine + 2-Deoxy-D-ribose 1-phosphate (R01570, EC 2.4.2.2). Catalysed by pyrimidine-nucleoside phosphorylase: pdp.
- dTTP => dTMP. dTTP + H2O <=> dTMP + Diphosphate (R11323, EC 3.6.1.-). Catalysed by nucleoside triphosphate pyrophosphatase: maf (LRHK_2228).
- Adenosine <=> Adenine. Adenosine + Orthophosphate <=> Adenine + alpha-D-Ribose 1-phosphate (R01561, EC 2.4.2.1). Catalysed by purine-nucleoside phosphorylase: deoD.
- Xanthine => Xanthosine 5'-phosphate. Xanthosine 5'-phosphate + Diphosphate <=> Xanthine + 5-Phospho-alpha-D-ribose 1-diphosphate (R02142, EC 2.4.2.22, 2.4.2.8). Catalysed by hypoxanthine phosphoribosyltransferase: hpt; xanthine phosphoribosyltransferase: xpt.
- Xanthosine <=> Xanthine. Xanthosine + Orthophosphate <=> Xanthine + alpha-D-Ribose 1-phosphate (R02297, EC 2.4.2.1). Catalysed by purine-nucleoside phosphorylase: deoD.
- ATP => dATP. dATP + Thioredoxin disulfide + H2O <=> ATP + Thioredoxin (R02014, EC 1.17.4.2). Catalysed by ribonucleoside-triphosphate reductase (thioredoxin): nrdJ (LRHK_2294).
- ATP => dATP. ATP + Formate <=> dATP + CO2 + H2O (R11634, EC 1.1.98.6). Catalysed by ribonucleoside-triphosphate reductase (formate): nrdD (LRHK_146).
- GTP => dGTP. dGTP + Thioredoxin disulfide + H2O <=> GTP + Thioredoxin (R02020, EC 1.17.4.2). Catalysed by ribonucleoside-triphosphate reductase (thioredoxin): nrdJ.
- GTP => dGTP. GTP + Formate <=> dGTP + CO2 + H2O (R11633, EC 1.1.98.6). Catalysed by ribonucleoside-triphosphate reductase (formate): nrdD.
- UTP => UMP. UTP + H2O <=> UMP + Diphosphate (R00662, EC 3.6.1.-). Catalysed by nucleoside triphosphate pyrophosphatase: maf.
- UTP => dUTP. dUTP + Thioredoxin disulfide + H2O <=> UTP + Thioredoxin (R02023, EC 1.17.4.2). Catalysed by ribonucleoside-triphosphate reductase (thioredoxin): nrdJ.
- UTP => dUTP. UTP + Formate <=> dUTP + CO2 + H2O (R11635, EC 1.1.98.6). Catalysed by ribonucleoside-triphosphate reductase (formate): nrdD.
- CTP => CMP. CTP + H2O <=> CMP + Diphosphate (R00515, EC 3.6.1.-). Catalysed by nucleoside triphosphate pyrophosphatase: maf.
- CTP => dCTP. dCTP + Thioredoxin disulfide + H2O <=> CTP + Thioredoxin (R02022, EC 1.17.4.2). Catalysed by ribonucleoside-triphosphate reductase (thioredoxin): nrdJ.
- CTP => dCTP. CTP + Formate <=> dCTP + CO2 + H2O (R11636, EC 1.1.98.6). Catalysed by ribonucleoside-triphosphate reductase (formate): nrdD.
- dIDP <=> dITP. ATP + dIDP <=> ADP + dITP (R03530, EC 2.7.4.6). Catalysed by nucleoside-diphosphate kinase: nme2.
- Deoxyinosine <=> Hypoxanthine. Deoxyinosine + Orthophosphate <=> Hypoxanthine + 2-Deoxy-D-ribose 1-phosphate (R02748, EC 2.4.2.1). Catalysed by purine-nucleoside phosphorylase: deoD.
- IDP <=> ITP. ATP + IDP <=> ADP + ITP (R00722, EC 2.7.4.6). Catalysed by nucleoside-diphosphate kinase: nme2.
- dAMP <=> dADP. ATP + dAMP <=> ADP + dADP (R01547, EC 2.7.4.3). Catalysed by adenylate kinase: adk.
- Deoxyadenosine => Deoxyinosine. Deoxyadenosine + H2O <=> Deoxyinosine + Ammonia (R02556, EC 3.5.4.4). Catalysed by adenosine deaminase: add.
- Deoxyadenosine <=> Adenine. Deoxyadenosine + Orthophosphate <=> Adenine + 2-Deoxy-D-ribose 1-phosphate (R02557, EC 2.4.2.1). Catalysed by purine-nucleoside phosphorylase: deoD.

[Modules complete in this genome]
- Adenine ribonucleotide biosynthesis, IMP => ADP,ATP (M00049)
- Guanine ribonucleotide biosynthesis, IMP => GDP,GTP (M00050)
- Pyrimidine ribonucleotide biosynthesis, UMP => UDP/UTP,CDP/CTP (M00052)
- Deoxyribonucleotide biosynthesis, ADP/GDP/CDP/UDP => dATP/dGTP/dCTP/dUTP (M00053)
- Pyrimidine deoxyribonucleotide biosynthesis, UDP => dTTP (M00938)
